Toluene degradation in Salmonella enterica subsp enterica serovar Montevideo str 414877
Subsystem of AGORA2 Salmonella enterica subsp enterica serovar Montevideo str 414877, a genome-scale metabolic model of Salmonella enterica subsp enterica serovar Montevideo str 414877, version 2.01. It holds 4 reactions and 4 genes.

reaction | equation | compartment | EC | gene rule | PMID
(3S)-3-Hydroxyacyl-CoA:NAD+ oxidoreductase | (Hydroxymethylphenyl)succinyl-CoA + Nicotinamide adenine dinucleotide ⇌ Benzoylsuccinyl-CoA + proton + Nicotinamide adenine dinucleotide - reduced | cytosol | - | SEEM877_RS28140 or SEEM877_RS41835 | -
3-Methylbenzaldehyde: NADP+ Oxidoreductase | 3-Methylbenzaldehyde + Water + Nicotinamide adenine dinucleotide phosphate ⇌ 2 proton + m-toluate + Nicotinamide adenine dinucleotide phosphate - reduced | cytosol | - | WP_000218344.1 | -
benzaldehyde:NADP+ oxidoreductase | Benzaldehyde + Water + Nicotinamide adenine dinucleotide phosphate ⇌ benzoate + 2 proton + Nicotinamide adenine dinucleotide phosphate - reduced | cytosol | - | WP_000218344.1 | -
4-Carboxymethyl-4-methylbut-2-en-1,4-olide methylmutase | 4-Methylmuconolactone ⇌ 3-Methylmuconolactone | cytosol | - | WP_000098736.1 | -